One subsystem of Pseudomonas_E_iridis_S35_bc30_testmultiplegenomes (TheMEMOLab/SalmonMicrobialGenomeAtlas_SMGA), a genome-scale metabolic model of an organism or community that the file does not name: 149 reactions and 218 genes (part 1 of 2).

- 2-Hydroxyphenylacetate [extracellular space] + proton [extracellular space] <=> 2-Hydroxyphenylacetate [cytosol] + proton [cytosol]. 2-Hydroxyphenylacetate transport in via proton symport reversible, no gene assigned.
- 4-hydroxybenzoate [extracellular space] + proton [extracellular space] <=> 4-hydroxybenzoate [cytosol] + proton [cytosol]. 4-Hydroxybenzoate transport via proton symport, encoded by Pseudomonas_E_iridis_S35_bc30__testmultiplegenomes.RAST.CDS.4214 or Pseudomonas_E_iridis_S35_bc30__testmultiplegenomes.RAST.CDS.4590.
- 4-Aminobutanoate [extracellular space] + proton [extracellular space] <=> 4-Aminobutanoate [cytosol] + proton [cytosol]. Transport of 4-Aminobutyrate  via Proton Symport, Reversible, encoded by Pseudomonas_E_iridis_S35_bc30__testmultiplegenomes.RAST.CDS.5216.
- Acetoacetate [extracellular space] + proton [extracellular space] <=> Acetoacetate [cytosol] + proton [cytosol]. Acetoacetate Transport via Proton Symport, encoded by Pseudomonas_E_iridis_S35_bc30__testmultiplegenomes.RAST.CDS.719.
- Acetaldehyde [extracellular space] <=> Acetaldehyde [cytosol]. Acetaldehyde Reversible Transport, no gene assigned.
- N-acetyl-D-glucosamine [extracellular space] + Phosphoenolpyruvate [cytosol] => N-acetyl-D-glucosamine 6-phosphate(2-) [cytosol] + Pyruvate [cytosol]. N-Acetyl-D-glucosamine transport via PEP:Pyr PTS, encoded by Pseudomonas_E_iridis_S35_bc30__testmultiplegenomes.RAST.CDS.918 or Pseudomonas_E_iridis_S35_bc30__testmultiplegenomes.RAST.CDS.4711 or Pseudomonas_E_iridis_S35_bc30__testmultiplegenomes.RAST.CDS.4486.
- Adenine [extracellular space] + proton [extracellular space] <=> Adenine [cytosol] + proton [cytosol]. adenine transport in via proton symport, reversible, encoded by Pseudomonas_E_iridis_S35_bc30__testmultiplegenomes.RAST.CDS.3761.
- Adenosylcobalamin [extracellular space] + ATP [cytosol] + Water [cytosol] => Adenosylcobalamin [cytosol] + ADP [cytosol] + proton [cytosol] + hydrogenphosphate [cytosol]. Adenosylcobalamin transport via ABC system, encoded by Pseudomonas_E_iridis_S35_bc30__testmultiplegenomes.RAST.CDS.476.
- 2-Oxoglutarate [extracellular space] + proton [extracellular space] <=> 2-Oxoglutarate [cytosol] + proton [cytosol]. 2-oxoglutarate reversible transport via symport, encoded by Pseudomonas_E_iridis_S35_bc30__testmultiplegenomes.RAST.CDS.1048.
- D-Alanyl-D-alanine [extracellular space] + ATP [cytosol] + Water [cytosol] => ADP [cytosol] + D-Alanyl-D-alanine [cytosol] + proton [cytosol] + hydrogenphosphate [cytosol]. D-alanyl-D-alanine (DalaDala) transport via ABC system, encoded by Pseudomonas_E_iridis_S35_bc30__testmultiplegenomes.RAST.CDS.4691 or Pseudomonas_E_iridis_S35_bc30__testmultiplegenomes.RAST.CDS.4693 or (Pseudomonas_E_iridis_S35_bc30__testmultiplegenomes.RAST.CDS.4689 or Pseudomonas_E_iridis_S35_bc30__testmultiplegenomes.RAST.CDS.4686 or Pseudomonas_E_iridis_S35_bc30__testmultiplegenomes.RAST.CDS.4687 or Pseudomonas_E_iridis_S35_bc30__testmultiplegenomes.RAST.CDS.4685) or Pseudomonas_E_iridis_S35_bc30__testmultiplegenomes.RAST.CDS.4690 or Pseudomonas_E_iridis_S35_bc30__testmultiplegenomes.RAST.CDS.4692.
- Allantoin [extracellular space] + proton [extracellular space] <=> Allantoin [cytosol] + proton [cytosol]. Allatoin transport in via proton symport, encoded by Pseudomonas_E_iridis_S35_bc30__testmultiplegenomes.RAST.CDS.3160.
- Arbutin [extracellular space] + Phosphoenolpyruvate [cytosol] => Arbutin 6-phosphate [cytosol] + Pyruvate [cytosol]. arbutin transport via PEP:Pyr PTS, encoded by Pseudomonas_E_iridis_S35_bc30__testmultiplegenomes.RAST.CDS.918 or Pseudomonas_E_iridis_S35_bc30__testmultiplegenomes.RAST.CDS.4486 or Pseudomonas_E_iridis_S35_bc30__testmultiplegenomes.RAST.CDS.4711.
- L-arabinose [extracellular space] + ATP [cytosol] + Water [cytosol] => ADP [cytosol] + L-arabinose [cytosol] + proton [cytosol] + hydrogenphosphate [cytosol]. L-arabinose transport via ABC system (EC 3.6.3.17), encoded by Pseudomonas_E_iridis_S35_bc30__testmultiplegenomes.RAST.CDS.1400 or Pseudomonas_E_iridis_S35_bc30__testmultiplegenomes.RAST.CDS.1401 or Pseudomonas_E_iridis_S35_bc30__testmultiplegenomes.RAST.CDS.1402.
- L-arginine [extracellular space] + ATP [cytosol] + Water [cytosol] => ADP [cytosol] + L-arginine [cytosol] + proton [cytosol] + hydrogenphosphate [cytosol]. L-arginine transport via ABC system (EC 3.6.3.21), encoded by (Pseudomonas_E_iridis_S35_bc30__testmultiplegenomes.RAST.CDS.724 or Pseudomonas_E_iridis_S35_bc30__testmultiplegenomes.RAST.CDS.1227) or (Pseudomonas_E_iridis_S35_bc30__testmultiplegenomes.RAST.CDS.1223 or Pseudomonas_E_iridis_S35_bc30__testmultiplegenomes.RAST.CDS.3197 or Pseudomonas_E_iridis_S35_bc30__testmultiplegenomes.RAST.CDS.4529) or Pseudomonas_E_iridis_S35_bc30__testmultiplegenomes.RAST.CDS.1224 or Pseudomonas_E_iridis_S35_bc30__testmultiplegenomes.RAST.CDS.1225.
- L-arginine [extracellular space] + Ornithine [cytosol] <=> L-arginine [cytosol] + Ornithine [extracellular space]. Y+Lat2 Utilized Transport, encoded by Pseudomonas_E_iridis_S35_bc30__testmultiplegenomes.RAST.CDS.1136 or Pseudomonas_E_iridis_S35_bc30__testmultiplegenomes.RAST.CDS.1135.
- ATP [cytosol] + Water [cytosol] + Ornithine [extracellular space] => ADP [cytosol] + proton [cytosol] + Ornithine [cytosol] + hydrogenphosphate [cytosol]. ornithine transport via ABC system (EC 3.6.3.21), encoded by Pseudomonas_E_iridis_S35_bc30__testmultiplegenomes.RAST.CDS.4272 or Pseudomonas_E_iridis_S35_bc30__testmultiplegenomes.RAST.CDS.4273 or (Pseudomonas_E_iridis_S35_bc30__testmultiplegenomes.RAST.CDS.3197 or Pseudomonas_E_iridis_S35_bc30__testmultiplegenomes.RAST.CDS.1223 or Pseudomonas_E_iridis_S35_bc30__testmultiplegenomes.RAST.CDS.4529) or (Pseudomonas_E_iridis_S35_bc30__testmultiplegenomes.RAST.CDS.724 or Pseudomonas_E_iridis_S35_bc30__testmultiplegenomes.RAST.CDS.1227) or Pseudomonas_E_iridis_S35_bc30__testmultiplegenomes.RAST.CDS.1224 or Pseudomonas_E_iridis_S35_bc30__testmultiplegenomes.RAST.CDS.4276 or Pseudomonas_E_iridis_S35_bc30__testmultiplegenomes.RAST.CDS.1225 or Pseudomonas_E_iridis_S35_bc30__testmultiplegenomes.RAST.CDS.4274.
- L-aspartate [extracellular space] + ATP [cytosol] + Water [cytosol] => ADP [cytosol] + L-aspartate [cytosol] + proton [cytosol] + hydrogenphosphate [cytosol]. L-aspartate transport via ABC system (EC 3.6.3.21), encoded by Pseudomonas_E_iridis_S35_bc30__testmultiplegenomes.RAST.CDS.969 or Pseudomonas_E_iridis_S35_bc30__testmultiplegenomes.RAST.CDS.971 or Pseudomonas_E_iridis_S35_bc30__testmultiplegenomes.RAST.CDS.970 or (Pseudomonas_E_iridis_S35_bc30__testmultiplegenomes.RAST.CDS.972 or Pseudomonas_E_iridis_S35_bc30__testmultiplegenomes.RAST.CDS.3386).
- L-aspartate [extracellular space] + proton [extracellular space] <=> L-aspartate [cytosol] + proton [cytosol]. L-aspartate reversible transport via proton symport, encoded by Pseudomonas_E_iridis_S35_bc30__testmultiplegenomes.RAST.CDS.5463 or Pseudomonas_E_iridis_S35_bc30__testmultiplegenomes.RAST.CDS.5463.
- (R)-3-hydroxybutyrate [extracellular space] <=> (R)-3-hydroxybutyrate [cytosol]. Transport of (R)-3-hydroxybutanoate [extraorganism-cytosol](passive), encoded by Pseudomonas_E_iridis_S35_bc30__testmultiplegenomes.RAST.CDS.2383.
- Biotin [extracellular space] + proton [extracellular space] <=> Biotin [cytosol] + proton [cytosol]. Biotin Reversible Transport via Proton Symport, no gene assigned.
- ATP [cytosol] + butanesulfonate [extracellular space] + Water [cytosol] => ADP [cytosol] + butanesulfonate [cytosol] + proton [cytosol] + hydrogenphosphate [cytosol]. butanesulfonate transport via ABC system, encoded by Pseudomonas_E_iridis_S35_bc30__testmultiplegenomes.RAST.CDS.62 or Pseudomonas_E_iridis_S35_bc30__testmultiplegenomes.RAST.CDS.64 or Pseudomonas_E_iridis_S35_bc30__testmultiplegenomes.RAST.CDS.65.
- Butyrate [extracellular space] + proton [extracellular space] <=> Butyrate [cytosol] + proton [cytosol]. Butyrate Transport via Proton Symport, Reversible, encoded by Pseudomonas_E_iridis_S35_bc30__testmultiplegenomes.RAST.CDS.719.
- Benzamide [extracellular space] + proton [extracellular space] <=> Benzamide [cytosol] + proton [cytosol]. Benzamide transport via proton symport, no gene assigned.
- benzoate [cytosol] => benzoate [extracellular space]. beta-glucuronidase reaction product export Benzoate, no gene assigned.
- calcium(2+) [extracellular space] + proton [cytosol] => calcium(2+) [cytosol] + proton [extracellular space]. Calcium transport via proton antiport, irreversible, encoded by Pseudomonas_E_iridis_S35_bc30__testmultiplegenomes.RAST.CDS.4816.
- ATP [cytosol] + Cob(I)alamin [extracellular space] + Water [cytosol] => ADP [cytosol] + Cob(I)alamin [cytosol] + proton [cytosol] + hydrogenphosphate [cytosol]. Cob(1)alamin transport via ABC system (EC 3.6.3.33), encoded by (Pseudomonas_E_iridis_S35_bc30__testmultiplegenomes.RAST.CDS.2157 or Pseudomonas_E_iridis_S35_bc30__testmultiplegenomes.RAST.CDS.3013 or Pseudomonas_E_iridis_S35_bc30__testmultiplegenomes.RAST.CDS.477) or Pseudomonas_E_iridis_S35_bc30__testmultiplegenomes.RAST.CDS.476.
- ATP [cytosol] + Cadmium [cytosol] + Water [cytosol] => ADP [cytosol] + Cadmium [extracellular space] + proton [cytosol] + hydrogenphosphate [cytosol]. cadmium transport out via ABC system (EC 3.6.3.3, 3.6.3.46), encoded by Pseudomonas_E_iridis_S35_bc30__testmultiplegenomes.RAST.CDS.5775 or Pseudomonas_E_iridis_S35_bc30__testmultiplegenomes.RAST.CDS.4827 or Pseudomonas_E_iridis_S35_bc30__testmultiplegenomes.RAST.CDS.5563 or Pseudomonas_E_iridis_S35_bc30__testmultiplegenomes.RAST.CDS.101 or Pseudomonas_E_iridis_S35_bc30__testmultiplegenomes.RAST.CDS.4828.
- Cadmium [cytosol] + proton [extracellular space] + potassium [extracellular space] <=> Cadmium [extracellular space] + proton [cytosol] + potassium [cytosol]. cadmium transport out via antiport, reversible, encoded by Pseudomonas_E_iridis_S35_bc30__testmultiplegenomes.RAST.CDS.5778 or Pseudomonas_E_iridis_S35_bc30__testmultiplegenomes.RAST.CDS.5561.
- potassium [extracellular space] <=> potassium [cytosol]. potassium transport via uniport reversible (facilitated diffusion), no gene assigned.
- proton [extracellular space] + potassium [extracellular space] + Zinc [cytosol] <=> proton [cytosol] + potassium [cytosol] + Zinc [extracellular space]. Zinc transport out via antiport, encoded by Pseudomonas_E_iridis_S35_bc30__testmultiplegenomes.RAST.CDS.5778 or Pseudomonas_E_iridis_S35_bc30__testmultiplegenomes.RAST.CDS.5561.
- ATP [cytosol] + Water [cytosol] + Zinc [extracellular space] => ADP [cytosol] + proton [cytosol] + hydrogenphosphate [cytosol] + Zinc [cytosol]. zinc transport via ABC system (EC 3.6.3.5), encoded by (Pseudomonas_E_iridis_S35_bc30__testmultiplegenomes.RAST.CDS.5616 or Pseudomonas_E_iridis_S35_bc30__testmultiplegenomes.RAST.CDS.5446) or (Pseudomonas_E_iridis_S35_bc30__testmultiplegenomes.RAST.CDS.5617 or Pseudomonas_E_iridis_S35_bc30__testmultiplegenomes.RAST.CDS.5443) or ((Pseudomonas_E_iridis_S35_bc30__testmultiplegenomes.RAST.CDS.5444 or Pseudomonas_E_iridis_S35_bc30__testmultiplegenomes.RAST.CDS.5619) and Pseudomonas_E_iridis_S35_bc30__testmultiplegenomes.RAST.CDS.5618).
- ATP [cytosol] + L-cysteinylglycine [extracellular space] + Water [cytosol] => ADP [cytosol] + L-cysteinylglycine [cytosol] + proton [cytosol] + hydrogenphosphate [cytosol]. L-cysteinylglycine transport via ABC system, encoded by Pseudomonas_E_iridis_S35_bc30__testmultiplegenomes.RAST.CDS.4691 or Pseudomonas_E_iridis_S35_bc30__testmultiplegenomes.RAST.CDS.4693 or (Pseudomonas_E_iridis_S35_bc30__testmultiplegenomes.RAST.CDS.4687 or Pseudomonas_E_iridis_S35_bc30__testmultiplegenomes.RAST.CDS.4686 or Pseudomonas_E_iridis_S35_bc30__testmultiplegenomes.RAST.CDS.4689 or Pseudomonas_E_iridis_S35_bc30__testmultiplegenomes.RAST.CDS.4685) or Pseudomonas_E_iridis_S35_bc30__testmultiplegenomes.RAST.CDS.4690 or Pseudomonas_E_iridis_S35_bc30__testmultiplegenomes.RAST.CDS.4692.
- Choline [extracellular space] + proton [extracellular space] <=> Choline [cytosol] + proton [cytosol]. choline transport via proton symport, reversible, encoded by Pseudomonas_E_iridis_S35_bc30__testmultiplegenomes.RAST.CDS.5289 or Pseudomonas_E_iridis_S35_bc30__testmultiplegenomes.RAST.CDS.2652 or Pseudomonas_E_iridis_S35_bc30__testmultiplegenomes.RAST.CDS.239.
- Citrate [extracellular space] + proton [extracellular space] => Citrate [cytosol] + proton [cytosol]. citrate transport in via proton symport, encoded by Pseudomonas_E_iridis_S35_bc30__testmultiplegenomes.RAST.CDS.5473 or Pseudomonas_E_iridis_S35_bc30__testmultiplegenomes.RAST.CDS.3375.
- 2 Chloride [extracellular space] + proton [cytosol] <=> 2 Chloride [cytosol] + proton [extracellular space]. Chloride/proton antiport, no gene assigned.
- Carbon dioxide [extracellular space] <=> Carbon dioxide [cytosol]. CO2 Transporter via Diffusion, no gene assigned.
- ATP [cytosol] + L-Carnitine [extracellular space] + Water [cytosol] => ADP [cytosol] + L-Carnitine [cytosol] + proton [cytosol] + hydrogenphosphate [cytosol]. L-carnitine transport via ABC system, encoded by Pseudomonas_E_iridis_S35_bc30__testmultiplegenomes.RAST.CDS.250.
- cytosine [extracellular space] + proton [extracellular space] => cytosine [cytosol] + proton [cytosol]. cytosine transport in via proton symport, encoded by Pseudomonas_E_iridis_S35_bc30__testmultiplegenomes.RAST.CDS.3160 or (Pseudomonas_E_iridis_S35_bc30__testmultiplegenomes.RAST.CDS.1794 and (Pseudomonas_E_iridis_S35_bc30__testmultiplegenomes.RAST.CDS.1405 or Pseudomonas_E_iridis_S35_bc30__testmultiplegenomes.RAST.CDS.5164)).
- Cytidine [extracellular space] + proton [extracellular space] <=> Cytidine [cytosol] + proton [cytosol]. Cytidine Transport in via Proton Symport, Reversible, encoded by Pseudomonas_E_iridis_S35_bc30__testmultiplegenomes.RAST.CDS.3761.
- 2-deoxyadenosine [extracellular space] + proton [extracellular space] <=> 2-deoxyadenosine [cytosol] + proton [cytosol]. deoxyadenosine transport in via proton symport reversible, encoded by Pseudomonas_E_iridis_S35_bc30__testmultiplegenomes.RAST.CDS.3761.
- proton [extracellular space] + D-lactate [extracellular space] <=> proton [cytosol] + D-lactate [cytosol]. D-Lactate Transport via Proton Symport, no gene assigned.
- Ethanolamine [extracellular space] + proton [extracellular space] => Ethanolamine [cytosol] + proton [cytosol]. Ethanolamine transport in via proton symport, encoded by Pseudomonas_E_iridis_S35_bc30__testmultiplegenomes.RAST.CDS.497 or Pseudomonas_E_iridis_S35_bc30__testmultiplegenomes.RAST.CDS.1503 or Pseudomonas_E_iridis_S35_bc30__testmultiplegenomes.RAST.CDS.1502.
- ATP [cytosol] + ethanesulfonate [extracellular space] + Water [cytosol] => ADP [cytosol] + ethanesulfonate [cytosol] + proton [cytosol] + hydrogenphosphate [cytosol]. ethanesulfonate transport via ABC system, encoded by Pseudomonas_E_iridis_S35_bc30__testmultiplegenomes.RAST.CDS.62 or Pseudomonas_E_iridis_S35_bc30__testmultiplegenomes.RAST.CDS.64 or Pseudomonas_E_iridis_S35_bc30__testmultiplegenomes.RAST.CDS.65.
- Ethanol [extracellular space] + proton [extracellular space] <=> Ethanol [cytosol] + proton [cytosol]. ethanol reversible transport via proton symport, no gene assigned.
- Fe2+ [extracellular space] => Fe2+ [cytosol]. Transport of Iron (Fe2+), encoded by Pseudomonas_E_iridis_S35_bc30__testmultiplegenomes.RAST.CDS.2554.
- D-Fructose [extracellular space] + Phosphoenolpyruvate [cytosol] => D-Fructose 1-phosphate [cytosol] + Pyruvate [cytosol]. D-fructose transport via PEP:Pyr PTS, encoded by Pseudomonas_E_iridis_S35_bc30__testmultiplegenomes.RAST.CDS.4711 or (Pseudomonas_E_iridis_S35_bc30__testmultiplegenomes.RAST.CDS.918 or Pseudomonas_E_iridis_S35_bc30__testmultiplegenomes.RAST.CDS.4711 or Pseudomonas_E_iridis_S35_bc30__testmultiplegenomes.RAST.CDS.4486) or Pseudomonas_E_iridis_S35_bc30__testmultiplegenomes.RAST.CDS.4709 or Pseudomonas_E_iridis_S35_bc30__testmultiplegenomes.RAST.CDS.4709.
- Fumarate [extracellular space] + proton [extracellular space] <=> Fumarate [cytosol] + proton [cytosol]. fumarate reversible transport via symport, encoded by Pseudomonas_E_iridis_S35_bc30__testmultiplegenomes.RAST.CDS.1297 or Pseudomonas_E_iridis_S35_bc30__testmultiplegenomes.RAST.CDS.603 or (Pseudomonas_E_iridis_S35_bc30__testmultiplegenomes.RAST.CDS.660 or Pseudomonas_E_iridis_S35_bc30__testmultiplegenomes.RAST.CDS.3175).
- D-Galactonate [extracellular space] + proton [extracellular space] <=> D-Galactonate [cytosol] + proton [cytosol]. D-galactonate transport via proton symport, reversible, encoded by Pseudomonas_E_iridis_S35_bc30__testmultiplegenomes.RAST.CDS.1420.
- galactitol [extracellular space] + Phosphoenolpyruvate [cytosol] => Galactitol 1-phosphate [cytosol] + Pyruvate [cytosol]. Galactitol transport via PEP:Pyr PTS, encoded by Pseudomonas_E_iridis_S35_bc30__testmultiplegenomes.RAST.CDS.4711 or Pseudomonas_E_iridis_S35_bc30__testmultiplegenomes.RAST.CDS.4486 or Pseudomonas_E_iridis_S35_bc30__testmultiplegenomes.RAST.CDS.918.
- D-Glucosamine [extracellular space] + Phosphoenolpyruvate [cytosol] => D-Glucosamine 6-phosphate [cytosol] + Pyruvate [cytosol]. D-glucosamine transport via PEP:Pyr PTS, encoded by Pseudomonas_E_iridis_S35_bc30__testmultiplegenomes.RAST.CDS.918 or Pseudomonas_E_iridis_S35_bc30__testmultiplegenomes.RAST.CDS.4486 or Pseudomonas_E_iridis_S35_bc30__testmultiplegenomes.RAST.CDS.4711.
- glycolaldehyde [extracellular space] <=> glycolaldehyde [cytosol]. Glycoaldehydye reversible transport, no gene assigned.
- D-glucarate(2-) [extracellular space] + proton [extracellular space] <=> D-glucarate(2-) [cytosol] + proton [cytosol]. glucarate transport in via proton symport, encoded by Pseudomonas_E_iridis_S35_bc30__testmultiplegenomes.RAST.CDS.4674.
- ATP [cytosol] + D-glucose [extracellular space] + Water [cytosol] => ADP [cytosol] + D-glucose [cytosol] + proton [cytosol] + hydrogenphosphate [cytosol]. D-glucose transport via ABC system (EC 3.6.3.17), encoded by Pseudomonas_E_iridis_S35_bc30__testmultiplegenomes.RAST.CDS.1157.
- D-glucose [extracellular space] + Phosphoenolpyruvate [cytosol] => D-Glucose 6-phosphate [cytosol] + Pyruvate [cytosol]. D-glucose transport via PEP:Pyr PTS, encoded by (Pseudomonas_E_iridis_S35_bc30__testmultiplegenomes.RAST.CDS.918 or Pseudomonas_E_iridis_S35_bc30__testmultiplegenomes.RAST.CDS.4486 or Pseudomonas_E_iridis_S35_bc30__testmultiplegenomes.RAST.CDS.4711) or Pseudomonas_E_iridis_S35_bc30__testmultiplegenomes.RAST.CDS.918 or (Pseudomonas_E_iridis_S35_bc30__testmultiplegenomes.RAST.CDS.4486 or Pseudomonas_E_iridis_S35_bc30__testmultiplegenomes.RAST.CDS.4711 or Pseudomonas_E_iridis_S35_bc30__testmultiplegenomes.RAST.CDS.918).
- ATP [cytosol] + L-glutamine [extracellular space] + Water [cytosol] => ADP [cytosol] + L-glutamine [cytosol] + proton [cytosol] + hydrogenphosphate [cytosol]. L-glutamine transport via ABC system (EC 3.6.3.21), encoded by Pseudomonas_E_iridis_S35_bc30__testmultiplegenomes.RAST.CDS.20.
- ATP [cytosol] + L-glutamate [extracellular space] + Water [cytosol] => ADP [cytosol] + L-glutamate [cytosol] + proton [cytosol] + hydrogenphosphate [cytosol]. L-glutamate transport via ABC system (EC 3.6.3.21), encoded by Pseudomonas_E_iridis_S35_bc30__testmultiplegenomes.RAST.CDS.969 or Pseudomonas_E_iridis_S35_bc30__testmultiplegenomes.RAST.CDS.971 or Pseudomonas_E_iridis_S35_bc30__testmultiplegenomes.RAST.CDS.970 or (Pseudomonas_E_iridis_S35_bc30__testmultiplegenomes.RAST.CDS.3386 or Pseudomonas_E_iridis_S35_bc30__testmultiplegenomes.RAST.CDS.972).
- L-glutamate [extracellular space] + proton [extracellular space] <=> L-glutamate [cytosol] + proton [cytosol]. L-glutamate transport via proton symport, reversible, encoded by Pseudomonas_E_iridis_S35_bc30__testmultiplegenomes.RAST.CDS.5463 or Pseudomonas_E_iridis_S35_bc30__testmultiplegenomes.RAST.CDS.5463.
- ATP [cytosol] + glycine betaine [extracellular space] + Water [cytosol] => ADP [cytosol] + glycine betaine [cytosol] + proton [cytosol] + hydrogenphosphate [cytosol]. Glycine betaine transport via ABC system, encoded by Pseudomonas_E_iridis_S35_bc30__testmultiplegenomes.RAST.CDS.3889.
- glycine betaine [extracellular space] + proton [extracellular space] <=> glycine betaine [cytosol] + proton [cytosol]. Glycine betaine transport via proton symport, reversible, encoded by Pseudomonas_E_iridis_S35_bc30__testmultiplegenomes.RAST.CDS.5661 or Pseudomonas_E_iridis_S35_bc30__testmultiplegenomes.RAST.CDS.2607 or Pseudomonas_E_iridis_S35_bc30__testmultiplegenomes.RAST.CDS.2703 or Pseudomonas_E_iridis_S35_bc30__testmultiplegenomes.RAST.CDS.720.
- Glycerol 3-phosphate [extracellular space] + proton [extracellular space] => Glycerol 3-phosphate [cytosol] + proton [cytosol]. glycerol-3-phosphate transport in via proton symport irreversible, encoded by Pseudomonas_E_iridis_S35_bc30__testmultiplegenomes.RAST.CDS.2221 or Pseudomonas_E_iridis_S35_bc30__testmultiplegenomes.RAST.CDS.1891 or Pseudomonas_E_iridis_S35_bc30__testmultiplegenomes.RAST.CDS.32.
- Glycerol [cytosol] <=> Glycerol [extracellular space]. Glycerol Transport via Channel, encoded by Pseudomonas_E_iridis_S35_bc30__testmultiplegenomes.RAST.CDS.976.
- Guanosine [extracellular space] + proton [extracellular space] <=> Guanosine [cytosol] + proton [cytosol]. Guanosine Transport in via Proton Symport Reversible, encoded by Pseudomonas_E_iridis_S35_bc30__testmultiplegenomes.RAST.CDS.3761.
- Water [extracellular space] <=> Water [cytosol]. H2O Transport via Diffusion, encoded by Pseudomonas_E_iridis_S35_bc30__testmultiplegenomes.RAST.CDS.4084.
- proton [extracellular space] + Hexadecanoate (n-C16:0) [extracellular space] => proton [cytosol] + Hexadecanoate (n-C16:0) [cytosol]. Hexadecanoate transport via proton symport, encoded by Pseudomonas_E_iridis_S35_bc30__testmultiplegenomes.RAST.CDS.3840.
- ATP [cytosol] + Water [cytosol] + Protoheme [extracellular space] => ADP [cytosol] + proton [cytosol] + Protoheme [cytosol] + hydrogenphosphate [cytosol]. Heme transport via ABC system (EC 3.6.3.41), encoded by Pseudomonas_E_iridis_S35_bc30__testmultiplegenomes.RAST.CDS.3922 or Pseudomonas_E_iridis_S35_bc30__testmultiplegenomes.RAST.CDS.3921 or Pseudomonas_E_iridis_S35_bc30__testmultiplegenomes.RAST.CDS.3923 or Pseudomonas_E_iridis_S35_bc30__testmultiplegenomes.RAST.CDS.3920.
- ATP [cytosol] + Water [cytosol] + hexanesulfonate [extracellular space] => ADP [cytosol] + proton [cytosol] + hexanesulfonate [cytosol] + hydrogenphosphate [cytosol]. hexanesulfonate transport via ABC system, encoded by Pseudomonas_E_iridis_S35_bc30__testmultiplegenomes.RAST.CDS.62 or Pseudomonas_E_iridis_S35_bc30__testmultiplegenomes.RAST.CDS.64 or Pseudomonas_E_iridis_S35_bc30__testmultiplegenomes.RAST.CDS.65.
- ATP [cytosol] + Water [cytosol] + Hg2+ [cytosol] => ADP [cytosol] + proton [cytosol] + Hg2+ [extracellular space] + hydrogenphosphate [cytosol]. Mercury (Hg+2) ABC transporter, encoded by Pseudomonas_E_iridis_S35_bc30__testmultiplegenomes.RAST.CDS.5563 or Pseudomonas_E_iridis_S35_bc30__testmultiplegenomes.RAST.CDS.4828 or Pseudomonas_E_iridis_S35_bc30__testmultiplegenomes.RAST.CDS.101 or Pseudomonas_E_iridis_S35_bc30__testmultiplegenomes.RAST.CDS.5775 or Pseudomonas_E_iridis_S35_bc30__testmultiplegenomes.RAST.CDS.4827.
- ATP [cytosol] + Water [cytosol] + L-histidine [extracellular space] => ADP [cytosol] + proton [cytosol] + L-histidine [cytosol] + hydrogenphosphate [cytosol]. L-histidine transport via ABC system (EC 3.6.3.21), encoded by Pseudomonas_E_iridis_S35_bc30__testmultiplegenomes.RAST.CDS.4272 or Pseudomonas_E_iridis_S35_bc30__testmultiplegenomes.RAST.CDS.4274 or Pseudomonas_E_iridis_S35_bc30__testmultiplegenomes.RAST.CDS.4273 or Pseudomonas_E_iridis_S35_bc30__testmultiplegenomes.RAST.CDS.4276 or (Pseudomonas_E_iridis_S35_bc30__testmultiplegenomes.RAST.CDS.2156 or Pseudomonas_E_iridis_S35_bc30__testmultiplegenomes.RAST.CDS.5163) or Pseudomonas_E_iridis_S35_bc30__testmultiplegenomes.RAST.CDS.5162 or Pseudomonas_E_iridis_S35_bc30__testmultiplegenomes.RAST.CDS.5161.
- ATP [cytosol] + Water [cytosol] + L-isoleucine [extracellular space] => ADP [cytosol] + proton [cytosol] + L-isoleucine [cytosol] + hydrogenphosphate [cytosol]. L-isoleucine transport via ABC system, encoded by Pseudomonas_E_iridis_S35_bc30__testmultiplegenomes.RAST.CDS.4231 or Pseudomonas_E_iridis_S35_bc30__testmultiplegenomes.RAST.CDS.4232 or Pseudomonas_E_iridis_S35_bc30__testmultiplegenomes.RAST.CDS.4228 or Pseudomonas_E_iridis_S35_bc30__testmultiplegenomes.RAST.CDS.4230 or Pseudomonas_E_iridis_S35_bc30__testmultiplegenomes.RAST.CDS.4233.
- proton [extracellular space] + Inosine [extracellular space] <=> proton [cytosol] + Inosine [cytosol]. Inosine Transport in via Proton Symport, Reversible, encoded by Pseudomonas_E_iridis_S35_bc30__testmultiplegenomes.RAST.CDS.3761.
- ATP [cytosol] + Water [cytosol] + Isethionic acid [extracellular space] => ADP [cytosol] + proton [cytosol] + Isethionic acid [cytosol] + hydrogenphosphate [cytosol]. isethionate transport via ABC system, encoded by Pseudomonas_E_iridis_S35_bc30__testmultiplegenomes.RAST.CDS.62 or Pseudomonas_E_iridis_S35_bc30__testmultiplegenomes.RAST.CDS.64 or Pseudomonas_E_iridis_S35_bc30__testmultiplegenomes.RAST.CDS.65.
- ATP [cytosol] + Water [cytosol] + potassium [extracellular space] => ADP [cytosol] + proton [cytosol] + potassium [cytosol] + hydrogenphosphate [cytosol]. Potassium ABC transporter (EC 3.6.3.10, 3.6.3.12), encoded by Pseudomonas_E_iridis_S35_bc30__testmultiplegenomes.RAST.CDS.1506 or Pseudomonas_E_iridis_S35_bc30__testmultiplegenomes.RAST.CDS.1507 or Pseudomonas_E_iridis_S35_bc30__testmultiplegenomes.RAST.CDS.1505.
- proton [extracellular space] + potassium [extracellular space] => proton [cytosol] + potassium [cytosol]. potassium irreversible transport  via proton symport, encoded by Pseudomonas_E_iridis_S35_bc30__testmultiplegenomes.RAST.CDS.5497 or Pseudomonas_E_iridis_S35_bc30__testmultiplegenomes.RAST.CDS.4295 or (Pseudomonas_E_iridis_S35_bc30__testmultiplegenomes.RAST.CDS.4026 or Pseudomonas_E_iridis_S35_bc30__testmultiplegenomes.RAST.CDS.2653).
- ATP [cytosol] + Water [cytosol] + L-leucine [extracellular space] => ADP [cytosol] + proton [cytosol] + L-leucine [cytosol] + hydrogenphosphate [cytosol]. L-leucine transport via ABC system, encoded by Pseudomonas_E_iridis_S35_bc30__testmultiplegenomes.RAST.CDS.4231 or Pseudomonas_E_iridis_S35_bc30__testmultiplegenomes.RAST.CDS.4232 or Pseudomonas_E_iridis_S35_bc30__testmultiplegenomes.RAST.CDS.4228 or Pseudomonas_E_iridis_S35_bc30__testmultiplegenomes.RAST.CDS.4230 or Pseudomonas_E_iridis_S35_bc30__testmultiplegenomes.RAST.CDS.4233.
- proton [extracellular space] + L-lactate [extracellular space] <=> proton [cytosol] + L-lactate [cytosol]. L-Lactate Reversible Transport via Proton Symport, encoded by Pseudomonas_E_iridis_S35_bc30__testmultiplegenomes.RAST.CDS.4752.
- Malonate [extracellular space] + Sodium [extracellular space] <=> Malonate [cytosol] + Sodium [cytosol]. Transport of malonate [extraorganism-cytosol](secondary symport), encoded by Pseudomonas_E_iridis_S35_bc30__testmultiplegenomes.RAST.CDS.183 and Pseudomonas_E_iridis_S35_bc30__testmultiplegenomes.RAST.CDS.184.
- ATP [cytosol] + Water [cytosol] + Maltohexaose [extracellular space] => ADP [cytosol] + proton [cytosol] + Maltohexaose [cytosol] + hydrogenphosphate [cytosol]. maltohexaose transport via ABC system, encoded by Pseudomonas_E_iridis_S35_bc30__testmultiplegenomes.RAST.CDS.916.

Subsystem: Transport, extracellular